Citric acid cycle in Bacteroides sp. 1_1_30
Subsystem of AGORA 1.03 Bacteroides sp. 1_1_30, a genome-scale metabolic model of Bacteroides sp. 1_1_30. It holds 18 reactions and 18 genes.

1. Aconitase (ACONT), EC 4.2.1.3
   Citrate <=> Isocitrate  (cytosol)
   Genes: 457387.3.peg.1215

2. aconitase (half-reaction B, Isocitrate hydro-lyase) (ACONTb), EC 4.2.1.3
   cis-Aconitate + H2O <=> Isocitrate  (cytosol)
   Genes: 457387.3.peg.1215

3. Isocitrate Dehydrogenase (NADP) (ICDHy)
   Isocitrate + NADP+ => 2-Oxoglutarate + CO2 + NADPH  (cytosol)
   Genes: 457387.3.peg.1216

4. 2-oxoglutarate synthase (rev) (OOR2r)
   CO2 + Reduced ferredoxin + Succinyl-CoA <=> 2-Oxoglutarate + CoA + Oxidized ferredoxin + H+  (cytosol)
   Genes: (457387.3.peg.2253 and 457387.3.peg.2254) or (457387.3.peg.3562 and 457387.3.peg.3563 and 457387.3.peg.3565)

5. aconitase (half-reaction A, Citrate hydro-lyase) (ACONTa), EC 4.2.1.3
   Citrate <=> cis-Aconitate + H2O  (cytosol)
   Genes: 457387.3.peg.1215

6. Oxaloacetate synthase, reversible (OAASr)
   Citrate + CoA + H+ <=> Acetyl-CoA + H2O + Oxaloacetate  (cytosol)
   Genes: 457387.3.peg.1217

7. Malate Dehydrogenase (MDH), EC 1.1.1.299, 1.1.1.37
   (S)-malate(2-) + NAD+ <=> H+ + NADH + Oxaloacetate  (cytosol)
   Genes: 457387.3.peg.1876 or 457387.3.peg.4410

8. phosphoenolpyruvate carboxykinase (PPCKr)
   ATP + Oxaloacetate <=> ADP + CO2 + Phosphoenolpyruvate  (cytosol)
   Genes: 457387.3.peg.2434

9. pyruvate carboxylase (PC), EC 6.4.1.1
   ATP + Bicarbonate + pyruvate => ADP + H+ + Oxaloacetate + phosphate  (cytosol)
   Genes: 457387.3.peg.3518

10. succinate dehyrdogenase (SUCD4)
   FADH2 + Ubiquinone-8 <=> FAD + Ubiquinol-8  (cytosol)
   Genes: 457387.3.peg.2134 and 457387.3.peg.2135

11. fumarate reductase (FRD2)
   Fumarate + Menaquinol 8 => Menaquinone 8 + Succinate  (cytosol)
   Genes: 457387.3.peg.2134 and 457387.3.peg.2135

12. succinate dehydrogenase (irreversible) (menaquinone8) (SUCDimq)
   Menaquinone 8 + Succinate => Fumarate + Menaquinol 8  (cytosol)
   Genes: 457387.3.peg.2134 and 457387.3.peg.2135 and 457387.3.peg.2136

13. fumarate reductase (FRD3), EC 1.3.99.1
   2-Demethylmenaquinol 8 + Fumarate => 2-Demethylmenaquinone 8 + Succinate  (cytosol)
   Genes: 457387.3.peg.2134 and 457387.3.peg.2135

14. succinate dehydrogenase (SUCD1), EC 1.3.5.1
   FAD + Succinate <=> FADH2 + Fumarate  (cytosol)
   Genes: 457387.3.peg.2134 and 457387.3.peg.2135

15. fumarate reductase (FRD7)
   Fumarate + Ubiquinol-8 => Ubiquinone-8 + Succinate  (cytosol)

16. succinate dehydrogenase (irreversible) (SUCDi)
   Ubiquinone-8 + Succinate => Fumarate + Ubiquinol-8  (cytosol)
   Genes: 457387.3.peg.2134 and 457387.3.peg.2135

17. Fumarase (FUM), EC 4.2.1.2
   Fumarate + H2O <=> (S)-malate(2-)  (cytosol)
   Genes: 457387.3.peg.901

18. succinyl-CoA synthetase (ADP-forming) (SUCOAS), EC 6.2.1.5
   ATP + CoA + Succinate <=> ADP + phosphate + Succinyl-CoA  (cytosol)
   Genes: 457387.3.peg.166 and 457387.3.peg.167

Genes: 457387.3.peg.1215, 457387.3.peg.2134, 457387.3.peg.2135, 457387.3.peg.901, 457387.3.peg.1216, 457387.3.peg.1876, 457387.3.peg.4410, 457387.3.peg.1217, 457387.3.peg.2253, 457387.3.peg.2254, 457387.3.peg.3562, 457387.3.peg.3563, 457387.3.peg.3565, 457387.3.peg.3518, 457387.3.peg.2434, 457387.3.peg.2136, 457387.3.peg.166, 457387.3.peg.167